# Cardiolipin Biosynthesis CL(a-13:0/i-15:0/18:0/24:0) (SMP0506889)

Organism: Mus musculus
Category: Metabolite Pathway / Metabolic

## Reactions among these elements
1. Dihydroxyacetone phosphate + NADH => Glycerol 3-phosphate + NAD; catalyst: Glycerol-3-phosphate dehydrogenase [NAD(+)], cytoplasmic (Gpd1)
2. Anteisotridecanoyl-CoA + Glycerol 3-phosphate => Coenzyme A + LysoPA(a-13:0/0:0); catalyst: Glycerol-3-phosphate acyltransferase
3. LysoPA(a-13:0/0:0) + Isopentadecanoyl-CoA => PA(a-13:0/i-15:0) + Coenzyme A; catalyst: 1-Acyl-sn-glycerol-3-phosphate acyltransferase epsilon
4. Cytidine triphosphate + PA(a-13:0/i-15:0) => Pyrophosphate + CDP-DG(a-13:0/i-15:0); catalyst: Phosphatidate cytidylyltransferase 2
5. CDP-DG(a-13:0/i-15:0) + Glycerol 3-phosphate => PGP(a-13:0/i-15:0) + Cytidine monophosphate; catalyst: CDP-diacylglycerol--glycerol-3-phosphate 3-phosphatidyltransferase, mitochondrial

## Proteins
Glycerol-3-phosphate dehydrogenase [NAD(+)], cytoplasmic (Gpd1, P13707); Glycerol-3-phosphate dehydrogenase [NAD(+)], cytoplasmic (Gpd1, Q5DTS5); 1-Acyl-sn-glycerol-3-phosphate acyltransferase epsilon (Agpat5, Q9D1E8); 1-acyl-sn-glycerol-3-phosphate acyltransferase epsilon (Agpat5, Q8CGN6); Phosphatidate cytidylyltransferase 2 (Cds2, Q99L43); Phosphatidate cytidylyltransferase 2 (Cds2, Q6NSU1); CDP-diacylglycerol--glycerol-3-phosphate 3-phosphatidyltransferase, mitochondrial (Pgs1, Q8BHF7); CDP-diacylglycerol--glycerol-3-phosphate 3-phosphatidyltransferase, mitochondrial (Pgs1, Q8R4R7); Phosphatidylglycerophosphatase and protein-tyrosine phosphatase 1 (Ptpmt1, Q66GT5); Phosphatidylglycerophosphatase and protein-tyrosine phosphatase 1 (Ptpmt1, Q9D622); Glycerol-3-phosphate acyltransferase; Cardiolipin synthase

## Genes in the diagram
Gpam, Crls1

## Metabolites
Anteisotridecanoyl-CoA; CDP-DG(18:0/24:0); CDP-DG(a-13:0/i-15:0); Coenzyme A; Cytidine monophosphate; Cytidine triphosphate; Dihydroxyacetone phosphate; Glycerol 3-phosphate; Hydrogen Ion; Isopentadecanoyl-CoA; LysoPA(a-13:0/0:0); NAD; NADH; PA(a-13:0/i-15:0); PG(16:0/16:0); PGP(a-13:0/i-15:0); Phosphate; Pyrophosphate; Water

## Summary
Cardiolipin (CL) is an important component of the inner mitochondrial membrane where it constitutes about 20% of the total lipid composition. It is essential for the optimal function of numerous enzymes that are involved in mitochondrial energy metabolism (Wikipedia). Cardiolipin biosynthesis occurs mainly in the mitochondria, but there also exists an alternative synthesis route for CDP-diacylglycerol that takes place in the endoplasmic reticulum. This second route may supplement this pathway. All membrane-localized enzymes are coloured dark green in the image. First, dihydroxyacetone phosphate (or glycerone phosphate) from glycolysis is used by the cytosolic enzyme glycerol-3-phosphate dehydrogenase [NAD(+)] to synthesize sn-glycerol 3-phosphate. Second, the mitochondrial outer membrane enzyme glycerol-3-phosphate acyltransferase esterifies an acyl-group to the sn-1 position of sn-glycerol 3-phosphate to form 1-acyl-sn-glycerol 3-phosphate (lysophosphatidic acid or LPA). Third, the enzyme 1-acyl-sn-glycerol-3-phosphate acyltransferase converts LPA into phosphatidic acid (PA or 1,2-diacyl-sn-glycerol 3-phosphate) by esterifying an acyl-group to the sn-2 position of the glycerol backbone. PA is then transferred to the inner mitochondrial membrane to continue cardiolipin synthesis. Fourth, magnesium-dependent phosphatidate cytidylyltransferase catalyzes the conversion of PA into CDP-diacylglycerol. Fifth, CDP-diacylglycerol--glycerol-3-phosphate 3-phosphatidyltransferase synthesizes phosphatidylglycerophosphate (PGP). Sixth, phosphatidylglycerophosphatase and protein-tyrosine phosphatase dephosphorylates PGP to form phosphatidylglycerol (PG). Last, cardiolipin synthase catalyzes the synthesis of cardiolipin by transferring a phosphatidyl group from a second CDP-diacylglycerol to PG. It requires a divalent metal cation cofactor.

## References
PMID 3027100, PMID 3755721, PMID 3015943, PMID 1721057, PMID 16682971, PMID 16141072